# Glyoxylate and dicarboxylate metabolism - Mycoplasma capricolum subsp. capripneumoniae 9231-Abomsa
KEGG pathway mcac00630
Organism: Mycoplasma capricolum subsp. capripneumoniae 9231-Abomsa (Prokaryotes > Bacteria > Mycoplasmatota > Mycoplasma)
Genes are placed on KEGG's reference pathway by orthology. The organism may not use every step.
Class: Metabolism > Carbohydrate metabolism

[Reactions]
* Glycine => L-Serine. 5,10-Methylenetetrahydrofolate + Glycine + H2O <=> Tetrahydrofolate + L-Serine (R00945, EC 2.1.2.1). Catalysed by glycine hydroxymethyltransferase: glyA (MCCP01_0094).
* Glycine => Ammonia. Glycine + Tetrahydrofolate + NAD+ <=> 5,10-Methylenetetrahydrofolate + Ammonia + CO2 + NADH + H+ (R01221, EC 1.4.1.27). Catalysed by dihydrolipoyl dehydrogenase: dldh (MCCP01_0284), pdhD (MCCP01_0510).
